A KEGG organism pathway
Organism: Sphingomonas sp. M1-B02 (Prokaryotes > Bacteria > Alphaproteobacteria > Sphingomonas)
Derived from the reference map by orthology, which does not show that the pathway is active here.
Only part of this genome's gene assignments is listed here.

Reaction sequence 1:
1. Phosphoenolpyruvate + CO2 => Oxaloacetate. Orthophosphate + Oxaloacetate <=> H2O + Phosphoenolpyruvate + CO2 (R00345, EC 4.1.1.31). Catalysed by phosphoenolpyruvate carboxylase: ppc (OKW87_13985).
2. Oxaloacetate <=> (S)-Malate. (S)-Malate + NAD+ <=> Oxaloacetate + NADH + H+ (R00342, EC 1.1.1.37). Catalysed by malate dehydrogenase: mdh (OKW87_14385).

Further reactions:
  Pyruvate + Thiamin diphosphate => 2-(alpha-Hydroxyethyl)thiamine diphosphate. Pyruvate + Thiamin diphosphate <=> 2-(alpha-Hydroxyethyl)thiamine diphosphate + CO2 (R00014, EC 1.2.4.1). Catalysed by pyruvate dehydrogenase E1 component subunit alpha: pdhA (OKW87_03035).
  2-(alpha-Hydroxyethyl)thiamine diphosphate + Enzyme N6-(lipoyl)lysine <=> [Dihydrolipoyllysine-residue acetyltransferase] S-acetyldihydrolipoyllysine + Thiamin diphosphate (R03270, EC 1.2.4.1). Catalysed by pyruvate dehydrogenase E1 component subunit alpha: pdhA.
  [Dihydrolipoyllysine-residue acetyltransferase] S-acetyldihydrolipoyllysine <=> Acetyl-CoA + Enzyme N6-(dihydrolipoyl)lysine. Acetyl-CoA + Enzyme N6-(dihydrolipoyl)lysine <=> CoA + [Dihydrolipoyllysine-residue acetyltransferase] S-acetyldihydrolipoyllysine (R02569, EC 2.3.1.12). Catalysed by pyruvate dehydrogenase E2 component (dihydrolipoyllysine-residue acetyltransferase): OKW87_07025.
  Enzyme N6-(dihydrolipoyl)lysine <=> Enzyme N6-(lipoyl)lysine. Enzyme N6-(dihydrolipoyl)lysine + NAD+ <=> Enzyme N6-(lipoyl)lysine + NADH + H+ (R07618, EC 1.8.1.4). Catalysed by dihydrolipoyl dehydrogenase: lpdA (OKW87_07040), lpdA (OKW87_14350).
  Pyruvate <=> Phosphoenolpyruvate. ATP + Pyruvate + Orthophosphate <=> AMP + Phosphoenolpyruvate + Diphosphate (R00206, EC 2.7.9.1). Catalysed by pyruvate, orthophosphate dikinase: ppdK (OKW87_16340).
  Phosphoenolpyruvate => Pyruvate. ATP + Pyruvate <=> ADP + Phosphoenolpyruvate (R00200, EC 2.7.1.40). Catalysed by pyruvate kinase: pyk (OKW87_14785).
  Acetate <=> Acetyl adenylate. ATP + Acetate <=> Diphosphate + Acetyl adenylate (R00316, EC 6.2.1.1). Catalysed by acetyl-CoA synthetase: acs (OKW87_14510).
  Acetyl adenylate <=> Acetyl-CoA. Acetyl adenylate + CoA <=> AMP + Acetyl-CoA (R00236, EC 6.2.1.1). Catalysed by acetyl-CoA synthetase: acs.
  Acetyl-CoA => Acetoacetyl-CoA. 2 Acetyl-CoA <=> CoA + Acetoacetyl-CoA (R00238, EC 2.3.1.9). Catalysed by acetyl-CoA C-acetyltransferase: OKW87_04445, OKW87_05560.
  Pyruvate => Acetate. Pyruvate + Ubiquinone + H2O <=> Acetate + Ubiquinol + CO2 (R03145, EC 1.2.5.1). Catalysed by pyruvate dehydrogenase (quinone): poxB (OKW87_00290).
  Acetyl-CoA => Malonyl-CoA. ATP + Acetyl-CoA + HCO3- <=> ADP + Orthophosphate + Malonyl-CoA (R00742, EC 6.4.1.2). Catalysed by acetyl-CoA carboxylase, biotin carboxylase subunit: accC (OKW87_16825); acetyl-CoA carboxylase carboxyl transferase subunit beta: accD (OKW87_03440); acetyl-CoA carboxylase biotin carboxyl carrier protein: accB (OKW87_16830).
  Acetyl-CoA => alpha-Isopropylmalate. alpha-Isopropylmalate + CoA <=> Acetyl-CoA + 3-Methyl-2-oxobutanoic acid + H2O (R01213, EC 2.3.3.13). Catalysed by 2-isopropylmalate synthase: leuA (OKW87_00735).
  (R)-Lactate => Pyruvate. (R)-Lactate + Acceptor <=> Pyruvate + Reduced acceptor (R00297, EC 1.1.99.6). Catalysed by D-lactate dehydrogenase: OKW87_00295.
  Phosphoenolpyruvate => Pyruvate. Nucleoside triphosphate + Pyruvate <=> NDP + Phosphoenolpyruvate (R02320, EC 2.7.1.40). Catalysed by pyruvate kinase: pyk.
  (S)-Malate <=> Fumarate. (S)-Malate <=> Fumarate + H2O (R01082, EC 4.2.1.2). Catalysed by fumarate hydratase, class II: fumC (OKW87_07335).
  (S)-Lactate => Pyruvate. (S)-Lactate + 2 Ferricytochrome c <=> Pyruvate + 2 Ferrocytochrome c + 2 H+ (R00196, EC 1.1.2.3). Catalysed by L-lactate dehydrogenase (cytochrome): lldD (OKW87_05340).
  Acetaldehyde <=> Acetate. Acetaldehyde + NAD+ + H2O <=> Acetate + NADH + H+ (R00710, EC 1.2.1.3). Catalysed by aldehyde dehydrogenase (NAD+): OKW87_16620.

This pathway is Pyruvate metabolism - Sphingomonas sp. M1-B02.
KEGG pathway spmb00620
Class: Metabolism > Carbohydrate metabolism

Modules complete in this genome:
  CAM (Crassulacean acid metabolism), dark (M00168)
  CAM (Crassulacean acid metabolism), light (M00169)
